glycerol degradation I in Escherichia coli str. K-12 substr. MG1655
Subsystem of iML1515_NMN_heterolactic_anaerobic (SystemsBioinformatics/CatProductsAnalysis), a genome-scale metabolic model of Escherichia coli str. K-12 substr. MG1655. It holds 1 reaction.
The model file names no subsystems; reactions are grouped by the subsystem or pathway that their identifiers have in BiGG, VMH, KEGG or MetaCyc, so a group may be only a fragment of its pathway.

Boundary reactions, extracellular space, leaves the system: Glycerol.